One subsystem of AGORA2 Acinetobacter baumannii NIPH 70, a genome-scale metabolic model of Acinetobacter baumannii NIPH 70, version 2.01: 18 reactions and 24 genes.

reaction | equation | compartment | EC | gene rule | PMID
aldehyde dehydrogenase (aminoacetaldehyde, nad[c]) | Aminoacetaldehyde + Water + Nicotinamide adenine dinucleotide <=> Glycine + 2 proton + Nicotinamide adenine dinucleotide - reduced | cytosol | 1.2.1.3 | F915_RS17640 or F915_RS18805 or F915_RS10780 or F915_RS12440 or F915_RS20900 | -
acetate kinase | Acetate + ATP <=> Acetyl phosphate + ADP | cytosol | 2.7.2.1 | F915_RS20730 | -
phosphotransacetylase | Acetyl-CoA + hydrogenphosphate <=> Acetyl phosphate + Coenzyme A | cytosol | 2.3.1.8 | F915_RS20735 | -
2-Oxogluterate synthase | Carbon dioxide + Nicotinamide adenine dinucleotide - reduced + Succinyl-CoA => 2-Oxoglutarate + Coenzyme A + Nicotinamide adenine dinucleotide | cytosol | 1.2.4.2, 1.8.1.4, 2.3.1.61 | F915_RS09545 or F915_RS09555 or F915_RS09550 | -
alcohol dehydrogenase (glycerol) | D-Glyceraldehyde + proton + Nicotinamide adenine dinucleotide - reduced <=> Glycerol + Nicotinamide adenine dinucleotide | cytosol | 1.1.1.1 | F915_RS14255 or F915_RS12715 or F915_RS12455 or F915_RS06110 or F915_RS09475 | -
L-Lactate dehydrogenase, irreversible | 2 Ferricytochrome c + L-lactate => 2 Ferrocytochrome C + 2 proton + Pyruvate | cytosol | - | F915_RS22655 | -
D-Lactate Dehydrogenase | D-lactate + Nicotinamide adenine dinucleotide <=> proton + Nicotinamide adenine dinucleotide - reduced + Pyruvate | cytosol | 1.1.1.28 | F915_RS22650 | -
pyruvate decarboxylase | proton + Pyruvate => Acetaldehyde + Carbon dioxide | cytosol | 4.1.1.1 | F915_RS10790 | -
acetaldehyde dehydrogenase (acetylating) | Acetaldehyde + Coenzyme A + Nicotinamide adenine dinucleotide <=> Acetyl-CoA + proton + Nicotinamide adenine dinucleotide - reduced | cytosol | 1.2.1.10 | - | -
Acetyl-CoA:carbon-dioxide ligase (ADP-forming) | Acetyl-CoA + Carboxybiotin-carboxyl-carrier protein => Holocarboxylase (biotin covalent bound to Lys residue of apoC) + Malonyl-CoA | cytosol | 6.4.1.2 | F915_RS20250 and F915_RS08680 | -
L-Lactate dehydrogenase (ubiquinone) | L-lactate + Ubiquinone-8 => Pyruvate + Ubiquinol-8 | cytosol | 1.1.2.3 | F915_RS22655 | -
L-Lactate dehydrogenase (menaquinone) | L-lactate + Menaquinone 8 => Menaquinol 8 + Pyruvate | cytosol | 1.1.2.3 | F915_RS22655 | -
Malic Enzyme (NADP) | L-malate + Nicotinamide adenine dinucleotide phosphate => Carbon dioxide + Nicotinamide adenine dinucleotide phosphate - reduced + Pyruvate | cytosol | 1.1.1.40 | F915_RS11220 | -
phosphoenolpyruvate carboxylase, reversible | proton + Oxaloacetate + hydrogenphosphate <=> Carbon dioxide + Water + Phosphoenolpyruvate | cytosol | 4.1.1.31 | F915_RS06045 | -
D-Lactate dehydrogenase irreversible | 2 Ferricytochrome c + D-lactate => 2 Ferrocytochrome C + 2 proton + Pyruvate | cytosol | 1.1.2.4, 1.1.2.5 | F915_RS22650 | -
Hydroxyacylglutathione Hydrolase | Water + (R)-S-lactoylglutathionate(1-) => Reduced glutathione + proton + D-lactate | cytosol | 3.1.2.6 | F915_RS12005 | -
Lactoylglutathione Lyase | Reduced glutathione + methylglyoxal => (R)-S-lactoylglutathionate(1-) | cytosol | 4.4.1.5 | F915_RS10900 | -
D-lactate dehydrogenase | D-lactate + Ubiquinone-8 => Pyruvate + Ubiquinol-8 | cytosol | 1.1.2.4 | F915_RS22650 | -

Subsystem: Pyruvate metabolism